O-GLYCAN SYNTHESIS in an organism or community that the file does not name
Subsystem of reduced_model_S10 (LewisLabUCSD/iCHO3K), a genome-scale metabolic model of an organism or community that the file does not name. It holds 27 reactions and 60 genes.

1. dolichyl-beta-D-mannosyl-phosphate:protein-serine O-D-mannosyltransferase
   dolichyl phosphate d-mannose + protein-linked serine or threonine residue (o-glycosylation site) => H+ + dolichyl phosphate(2-) + mser  (endoplasmic reticulum)
   Genes: Pomt1 and Pomt2

2. mser transport
   mser [endoplasmic reticulum] => mser [Golgi apparatus]
   Genes: Sar1b or (Sar1a and Sec13 and Sec31a) or (Sec31b and Sec23a) or (Sec23b and Sec24c) or Sec24a or Sec24b or Sec24d

3. protein O-linked mannose N-acetylglucosaminyltransferase
   udp-n-acetyl-d-glucosamine + mser => udp c9h11n2o12p2 + nmser  (Golgi apparatus)
   Genes: Pomgnt1

4. UDP-galactose:N-acetyl-beta-D-glucosaminylglycopeptide beta-1,4-galactosyltransferase
   udpgalactose + nmser => udp c9h11n2o12p2 + (gal)1 (glcnac)1 (man)1 (ser/thr)1  (Golgi apparatus)
   Genes: B4galt1 or B4galt3 or B4galt2 or B4galt5

5. protein O-mannose beta-1,4-N-acetylglucosaminyltransferase
   udp-n-acetyl-d-glucosamine + mser => udp c9h11n2o12p2 + n(m)ser  (endoplasmic reticulum)
   Genes: Pomgnt2

6. protein O-mannose beta-1,3-N-acetylgalactosaminyltransferase
   n(m)ser + udp-n-acetyl-d-galactosamine(2-) => udp c9h11n2o12p2 + (galnac)1 (glcnac)1 (man)1 (ser/thr)1  (endoplasmic reticulum)
   Genes: B3galnt2

7. protein-O-mannose kinase
   (galnac)1 (glcnac)1 (man)1 (ser/thr)1 + atp c10h12n5o13p3 => adp c10h12n5o10p2 + (galnac)1 (glcnac)1 (man)1 (ser/thr)1-Phosphate  (endoplasmic reticulum)
   Genes: Pomk

8. GDP-Fucose Protein O-Fucosyltransferase
   protein-linked serine or threonine residue (o-glycosylation site) + gdp-l-fucose => H+ + fucosyl-polypeptide + GDP  (endoplasmic reticulum)
   Genes: Pofut1 or Pofut2

9. fser transport
   fucosyl-polypeptide [endoplasmic reticulum] => fucosyl-polypeptide [Golgi apparatus]

10. UDP-D-GlcNAc:O-L-fucosylpeptide 3-beta-N-acetyl-D-glucosaminyltransferase
   udp-n-acetyl-d-glucosamine + fucosyl-polypeptide => H+ + udp c9h11n2o12p2 + n-acetylglucosaminyl, fucosyl-polypeptide  (Golgi apparatus)
   Genes: Lfng or Mfng or Rfng

11. UDP-galactose:N-acetyl-beta-D-glucosaminylglycopeptide beta-1,4-galactosyltransferase
   udpgalactose + n-acetylglucosaminyl, fucosyl-polypeptide => H+ + udp c9h11n2o12p2 + galactosyl, n-acetylglucosaminyl, fucosyl-polypeptide  (Golgi apparatus)
   Genes: B4galt1 or B4galt3 or B4galt2 or B4galt5

12. UDP-glucose:O-linked fucose beta-1,3-glucosyltransferase
   fucosyl-polypeptide + udpglucose => H+ + udp c9h11n2o12p2 + glucosyl, fucosyl-polypeptide  (endoplasmic reticulum)
   Genes: B3glct

13. UDP-galactose:N-acetyl-beta-D-glucosaminylglycopeptide beta-1,4-galactosyltransferase
   udpgalactose + n2mser => udp c9h11n2o12p2 + (gal)2 (glcnac)2 (man)1 (ser/thr)1  (Golgi apparatus)
   Genes: B4galt1 or B4galt3 or B4galt2 or B4galt5

14. protein O-glucosyltransferase
   protein-linked serine or threonine residue (o-glycosylation site) + udpglucose => udp c9h11n2o12p2 + [protein]-3-o-(beta-d-xylosyl)-l-serine  (endoplasmic reticulum)
   Genes: Poglut1 or Xylt1 or Xylt2

15. UDP-xylose:glucoside alpha-1,3-xylosyltransferase
   [protein]-3-o-(beta-d-xylosyl)-l-serine + udp-d-xylose => udp c9h11n2o12p2 + xylalpha(1-3)glcbeta-ser53-egf-like domain of bovine factor ix(45-87)  (endoplasmic reticulum)
   Genes: Gxylt1 or Gxylt2

16. D-Ribitol-5-Phosphate Cytidylyltransferase
   H+ + ctp c9h12n3o14p3 + d-ribitol 5-phosphate => diphosphate + cdp-ribitol  (cytosol)
   Genes: Crppa

17. Core 2 acetylglucosaminyltransferase, Golgi apparatus, EC 2.4.1.102
   udp-n-acetyl-d-glucosamine + t antigen (core 1) => H+ + udp c9h11n2o12p2 + core2 g  (Golgi apparatus)
   Genes: Gcnt1 or Gcnt3 or Gcnt4

18. Core 3 beta-GlcNAc-transferase, Golgi apparatus, EC 2.4.1.147
   udp-n-acetyl-d-glucosamine + tn antigen g => H+ + udp c9h11n2o12p2 + core3 g  (Golgi apparatus)
   Genes: B3gnt6

19. Core 4 beta6-GalNAc-transferase, Golgi apparatus, EC 2.4.1.148
   udp-n-acetyl-d-glucosamine + core3 g => H+ + udp c9h11n2o12p2 + core4 g  (Golgi apparatus)
   Genes: Gcnt3

20. Core 6 beta-GlcNAc-transferase A, Golgi apparatus
   udp-n-acetyl-d-glucosamine + tn antigen g => H+ + udp c9h11n2o12p2 + core6 g  (Golgi apparatus)
   Genes: Gcnt1

21. N-acetylgalactosamine 4-beta-galactosyltransferase, Golgi apparatus
   udpgalactose + core6 g => H+ + udp c9h11n2o12p2 + f1alpha  (Golgi apparatus)
   Genes: B4galt5

22. GalNAc transferase, Golgi apparatus
   udp-n-acetyl-d-galactosamine + protein-linked serine or threonine residue (o-glycosylation site) => H+ + udp c9h11n2o12p2 + tn antigen g  (Golgi apparatus)
   Genes: Galnt6 or Galnt1 or Galnt2 or Galnt13 or Galnt8 or Galnt7 or Galnt15 or Galnt3 or Galnt9 or Galnt10 or Galnt5 or Galnt11 or Galnt12 or LOC100765247 or Galnt14 or Galnt18 or Galnt16 or Galnt17 or Galntl6

23. Beta-1, 3-Galactosyl-O-Glycosyl-Glycoprotein Beta-1, 6-N-Acetylglucosaminyltransferase
   udp-n-acetyl-d-glucosamine + tn antigen g => udp c9h11n2o12p2 + (galnac)1 (glcnac)1 (ser/thr)1  (Golgi apparatus)
   Genes: Gcnt3 or Gcnt4 or Gcnt1

24. HMR 7181
   udpgalactose + (galnac)1 (glcnac)1 (ser/thr)1 => udp c9h11n2o12p2 + (gal)1 (galnac)1 (glcnac)1 (ser/thr)1  (Golgi apparatus)
   Genes: B4galt5

25. N-acetylgalactosamine 3-beta-galactosyltransferase, Golgi apparatus, EC 2.4.1.122
   udpgalactose + tn antigen g => H+ + udp c9h11n2o12p2 + t antigen (core 1)  (Golgi apparatus)
   Genes: C1galt1

26. GlcNAc transferase, Golgi apparatus
   udp-n-acetyl-d-glucosamine + protein-linked serine or threonine residue (o-glycosylation site) => H+ + udp c9h11n2o12p2 + bigg id not found in bigg  (Golgi apparatus)
   Genes: Eogt or Ogt

27. O-GlcNAcase
   h2o + bigg id not found in bigg => protein-linked serine or threonine residue (o-glycosylation site) + n-acetyl-d-glucosamine  (Golgi apparatus)
   Genes: Oga

Genes: Gcnt1, Gcnt3, Gcnt4, B3gnt6, Galnt6, Galnt1, Galnt2, Galnt13, Galnt8, Galnt7, Galnt15, Galnt3, Galnt9, Galnt10, Galnt5, Galnt11, Galnt12, LOC100765247, Galnt14, Galnt18, Galnt16, Galnt17, Galntl6, B4galt5, C1galt1, Pomt1, Pomt2, Pofut1, Pofut2, Eogt, Ogt, B4galt1, B4galt3, B4galt2, Gxylt1, Gxylt2, Sar1b, Sar1a, Sec13, Sec31a, Sec31b, Sec23a, Sec23b, Sec24c, Sec24a, Sec24b, Sec24d, Lfng, Mfng, Rfng, Oga, Poglut1, Xylt1, Xylt2, B3galnt2, Pomgnt1, Pomgnt2, Pomk, Crppa, B3glct